One subsystem of Generic genome-scale metabolic model of Homo sapiens (jyryu3161/troppo), a genome-scale metabolic model of Homo sapiens: 30 reactions and 35 genes.

1. HMR_3877, EC 3.3.1.1
   H2O + SAH -> adenosine + homocysteine  (cytosol)
   Genes: AHCY or AHCYL2 or AHCYL1
   Evidence: PMID 8093102

2. HMR_3879, EC 4.2.1.22
   homocysteine + serine -> H2O + L-cystathionine  (cytosol)
   Genes: CBS
   Evidence: PMID 681363

3. HMR_3920, EC 3.1.1.2
   H2O + homocysteine-thiolactone <-> H+ + homocysteine  (cytosol)
   Genes: PON1 or PON3 or PON2
   Evidence: PMID 12234471, 11226414

4. Formation of Homocystine
   2 GSH + L-Homocystine <-> GSSG + 2 homocysteine  (cytosol)
   Evidence: PMID 6808450, 24302617

5. HMR_8682
   cystine + 2 GSH <-> 2 cysteine + GSSG  (cytosol)

6. HMR_3912, EC 2.6.1.1, 2.6.1.3
   AKG + cysteine <-> glutamate + mercaptopyruvate  (cytosol)
   Genes: GOT1 or GOT2
   Evidence: PMID 7426616, 7719646

7. HMR_8066, EC 2.6.1.1, 2.6.1.3
   3-sulfopyruvate + glutamate <-> AKG + L-cysteate  (cytosol)
   Genes: GOT1 or GOT2

8. 3-Mercaptopyruvate:Cyanide Sulfurtransferase, EC 2.8.1.2
   mercaptopyruvate + sulfite -> pyruvate + thiosulfate  (cytosol)
   Genes: MPST or TST

9. L-Cysteine L-Homocysteine-Lyase (Deaminating), EC 4.4.1.1
   cysteine + H2O <-> H+ + H2S + NH4+ + pyruvate  (cytosol)
   Genes: CTH
   Evidence: PMID 10212249, 629532

10. HMR_4323, EC 4.2.1.22
   H+ + H2S + serine -> cysteine + H2O  (cytosol)
   Genes: CBS
   Evidence: PMID 681363

11. HMR_3995, EC 1.8.1.9
   cystine + H+ + NADPH <-> 2 cysteine + NADP+  (cytosol)
   Genes: ATG9B or TXNRD2 or TXNRD3 or TXNRD1
   Evidence: PMID 18042542

12. L-Cysteine:NAD+ Oxidoreductase;, EC 1.8.1.6
   cystine + H+ + NADH <-> 2 cysteine + NAD+  (cytosol)

13. HMR_8685
   3-mercaptolactate + cysteine + NAD+ -> 3-mercaptolactate-cysteine-disulfide + H+ + NADH  (cytosol)

14. Formation of Sulfocysteine
   cysteine + H+ + sulfite <-> S-Sulfo-L-Cysteine  (cytosol)
   Evidence: PMID 2621485

15. Methionine Transaminase, EC 3.1.1.3
   methionine + pyruvate <-> alanine + 4-Methyl-Thio-Oxo-Butyrate  (cytosol)
   Evidence: PMID 1770796, 3689352, 7848263, 619045

16. Methionine Decarboxylase, EC 3.1.1.3
   H+ + 4-Methyl-Thio-Oxo-Butyrate -> CO2 + 3-Methyl-Thio-Propionate  (cytosol)
   Evidence: PMID 100496, 619045

17. HMR_6519, EC 1.1.1.27
   3-mercaptolactate + NAD+ <-> H+ + mercaptopyruvate + NADH  (cytosol)
   Genes: LDHB or UEVLD or LDHC or LDHAL6A or LDHAL6B

18. HMR_3919, EC 3.5.1.14
   H2O + N-acetylmethionine <-> acetate + methionine  (cytosol)
   Genes: ABHD14A-ACY1 or ACY1
   Evidence: PMID 9518469

19. HMR_3875, EC 2.5.1.6
   ATP + H2O + methionine -> Pi + PPi + SAM  (cytosol)
   Genes: MAT2B or MAT1A or MAT2A
   Evidence: PMID 7213623

20. HMR_5381
   PAPS + thioredoxin -> 2 H+ + oxidized thioredoxin + PAP + sulfite  (cytosol)
   Genes: SULT1A3

21. HMR_5385, EC 5.3.1.23
   methylthioribose-1p -> S-methyl-5-thio-D-ribulose-1-phosphate  (cytosol)
   Genes: MRI1

22. HMR_5386, EC 4.2.1.109
   S-methyl-5-thio-D-ribulose-1-phosphate -> 2,3-diketo-5-methylthiopentyl-1-phosphate + H2O  (cytosol)
   Genes: APIP

23. 5- (Methylthio)-2, 3-Dioxopentyl-Phosphate Phosphohydrolase (Isomerizing), EC 3.1.3.77
   2,3-diketo-5-methylthiopentyl-1-phosphate + H2O -> 1,2-dihydroxy-5-(methylthio)pent-1-en-3-one + Pi  (cytosol)
   Genes: ENOPH1

24. 1, 2-Dihydroxy-5- (Methylthio)Pent-1-En-3-One:Oxygen Oxidoreductase (Formate-Forming), EC 1.13.11.54
   1,2-dihydroxy-5-(methylthio)pent-1-en-3-one + O2 -> 4-methylthio-2-oxobutanoic acid + formate + 2 H+  (cytosol)
   Genes: ADI1

25. Acireductone Synthase (Homo Sapiens)
   2,3-diketo-5-methylthiopentyl-1-phosphate + H2O -> H+ + Pi + 1,2-Dihydroxy-5-(Methylthio)Pent-1-En-3-One  (cytosol)
   Evidence: PMID 21749716

26. HMR_5419, EC 2.3.1.1
   CoA + H+ + N-acetyl-L-cysteine <-> acetyl-CoA + cysteine  (mitochondria)
   Genes: NAGS
   Evidence: PMID 8898873, 7126172

27. HMR_8062
   dehydroalanine + NADPH + PAPS -> L-cysteate + NADP+ + PAP  (cytosol)
   Genes: SULT1A3

28. HMR_8068, EC 1.1.1.37
   (S)-3-sulfolactate + NAD+ <-> 3-sulfopyruvate + H+ + NADH  (cytosol)
   Genes: MDH1 or MDH1B

29. HMR_8069, EC 1.1.1.37
   (S)-3-sulfolactate + NAD+ <-> 3-sulfopyruvate + H+ + NADH  (mitochondria)
   Genes: MDH2

30. HMR_8067, EC 2.6.1.1, 2.6.1.3
   3-sulfopyruvate + glutamate <-> AKG + L-cysteate  (mitochondria)
   Genes: GOT2

Genes: MAT2B, MAT1A, MAT2A, AHCY, AHCYL2, AHCYL1, CBS, GOT1, GOT2, ABHD14A-ACY1, ACY1, PON1, PON3, PON2, ATG9B, TXNRD2, TXNRD3, TXNRD1, SULT1A3, MRI1, APIP, ENOPH1, ADI1, NAGS, MPST, TST, LDHB, UEVLD, LDHC, LDHAL6A, LDHAL6B, MDH1, MDH1B, MDH2, CTH

Subsystem: Cysteine and methionine metabolism